One subsystem of Model Exported from COBRA Toolbox (hongzhonglu/yeast_GEM_multi_omics_analysis), a genome-scale metabolic model of Saccharomyces cerevisiae S288C: 277 reactions and 12 genes (part 1 of 2).

1. glycerol-3-phosphate dehydrogenase (NAD)
   dihydroxyacetone phosphate + H+ + NADH → glycerol 3-phosphate + NAD  (cytoplasm)
   Genes: GPD1 or GPD2

2. acyl dhap reductase (16:0), ER membrane
   H+ + NADPH + acylglycerone phosphate (16:0) → NADP(+) + 1-acyl-sn-glycerol 3-phosphate (16:0)  (cytoplasm)
   Genes: AYR1

3. acyl dhap reductase (16:1), ER membrane
   H+ + NADPH + acylglycerone phosphate (16:1) → NADP(+) + 1-acyl-sn-glycerol 3-phosphate (16:1)  (cytoplasm)
   Genes: AYR1

4. acyl dhap reductase (18:0), ER membrane
   H+ + NADPH + acylglycerone phosphate (18:0) → NADP(+) + 1-acyl-sn-glycerol 3-phosphate (18:0)  (cytoplasm)
   Genes: AYR1

5. acyl dhap reductase (18:1), ER membrane
   H+ + NADPH + acylglycerone phosphate (18:1) → NADP(+) + 1-acyl-sn-glycerol 3-phosphate (18:1)  (cytoplasm)
   Genes: AYR1

6. acyl dhap reductase (16:0), lipid particle
   H+ + acylglycerone phosphate (16:0) + NADPH → 1-acyl-sn-glycerol 3-phosphate (16:0) + NADP(+)  (cytoplasm)
   Genes: AYR1

7. acyl dhap reductase (16:1), lipid particle
   H+ + acylglycerone phosphate (16:1) + NADPH → 1-acyl-sn-glycerol 3-phosphate (16:1) + NADP(+)  (cytoplasm)
   Genes: AYR1

8. acyl dhap reductase (18:0), lipid particle
   H+ + acylglycerone phosphate (18:0) + NADPH → 1-acyl-sn-glycerol 3-phosphate (18:0) + NADP(+)  (cytoplasm)
   Genes: AYR1

9. acyl dhap reductase (18:1), lipid particle
   H+ + acylglycerone phosphate (18:1) + NADPH → 1-acyl-sn-glycerol 3-phosphate (18:1) + NADP(+)  (cytoplasm)
   Genes: AYR1

10. CDP-diacylglycerol synthase (1-16:0, 2-16:1), ER membrane
   H+ + phosphatidate (1-16:0, 2-16:1) + CTP ⇌ diphosphate + CDP-diacylglycerol (1-16:0, 2-16:1)  (cytoplasm)
   Genes: CDS1

11. PS synthase (1-16:0, 2-16:1), ER membrane
   CDP-diacylglycerol (1-16:0, 2-16:1) + L-serine → 2 H+ + CMP + phosphatidyl-L-serine (1-16:0, 2-16:1)  (cytoplasm)
   Genes: CHO1
   Note: model.S(1281,1138) curated (PR #222)

12. CDP-diacylglycerol synthase (1-16:1, 2-16:1), ER membrane
   H+ + phosphatidate (1-16:1, 2-16:1) + CTP ⇌ diphosphate + CDP-diacylglycerol (1-16:1, 2-16:1)  (cytoplasm)
   Genes: CDS1

13. PS synthase (1-16:1, 2-16:1), ER membrane
   CDP-diacylglycerol (1-16:1, 2-16:1) + L-serine → 2 H+ + CMP + phosphatidyl-L-serine (1-16:1, 2-16:1)  (cytoplasm)
   Genes: CHO1
   Note: model.S(1281,1139) curated (PR #222)

14. CDP-diacylglycerol synthase (1-18:0, 2-16:1), ER membrane
   H+ + phosphatidate (1-18:0, 2-16:1) + CTP ⇌ diphosphate + CDP-diacylglycerol (1-18:0, 2-16:1)  (cytoplasm)
   Genes: CDS1

15. PS synthase (1-18:0, 2-16:1), ER membrane
   CDP-diacylglycerol (1-18:0, 2-16:1) + L-serine → 2 H+ + CMP + phosphatidyl-L-serine (1-18:0, 2-16:1)  (cytoplasm)
   Genes: CHO1
   Note: model.S(1281,1140) curated (PR #222)

16. CDP-diacylglycerol synthase (1-16:0, 2-18:1), ER membrane
   H+ + phosphatidate (1-16:0, 2-18:1) + CTP ⇌ diphosphate + CDP-diacylglycerol (1-16:0, 2-18:1)  (cytoplasm)
   Genes: CDS1

17. PS synthase (1-16:0, 2-18:1), ER membrane
   CDP-diacylglycerol (1-16:0, 2-18:1) + L-serine → 2 H+ + CMP + phosphatidyl-L-serine (1-16:0, 2-18:1)  (cytoplasm)
   Genes: CHO1
   Note: model.S(1281,1142) curated (PR #222)

18. PS synthase (1-18:1, 2-16:1), ER membrane
   CDP-diacylglycerol (1-18:1, 2-16:1) + L-serine → 2 H+ + CMP + phosphatidyl-L-serine (1-18:1, 2-16:1)  (cytoplasm)
   Genes: CHO1
   Note: model.S(1281,1141) curated (PR #222)

19. PS synthase (1-16:1, 2-18:1), ER membrane
   CDP-diacylglycerol (1-16:1, 2-18:1) + L-serine → 2 H+ + CMP + phosphatidyl-L-serine (1-16:1, 2-18:1)  (cytoplasm)
   Genes: CHO1
   Note: model.S(1281,1143) curated (PR #222)

20. PS synthase (1-18:0, 2-18:1), ER membrane
   CDP-diacylglycerol (1-18:0, 2-18:1) + L-serine → 2 H+ + CMP + phosphatidyl-L-serine (1-18:0, 2-18:1)  (cytoplasm)
   Genes: CHO1
   Note: model.S(1281,1144) curated (PR #222)

21. PS synthase (1-18:1, 2-18:1), ER membrane
   CDP-diacylglycerol (1-18:1, 2-18:1) + L-serine → 2 H+ + CMP + phosphatidyl-L-serine (1-18:1, 2-18:1)  (cytoplasm)
   Genes: CHO1
   Note: model.S(1281,1145) curated (PR #222)

22. PS decarboxylase (1-16:0, 2-16:1), mitochondrial membrane
   phosphatidyl-L-serine (1-16:0, 2-16:1) → carbon dioxide + phosphatidylethanolamine (1-16:0, 2-16:1)  (cytoplasm)
   Genes: PSD1
   Note: model.S(1588,1156) curated (PR #222)

23. PS decarboxylase (1-16:1, 2-16:1), mitochondrial membrane
   phosphatidyl-L-serine (1-16:1, 2-16:1) → carbon dioxide + phosphatidylethanolamine (1-16:1, 2-16:1)  (cytoplasm)
   Genes: PSD1
   Note: model.S(1588,1157) curated (PR #222)

24. PS decarboxylase (1-18:0, 2-16:1), mitochondrial membrane
   phosphatidyl-L-serine (1-18:0, 2-16:1) → carbon dioxide + phosphatidylethanolamine (1-18:0, 2-16:1)  (cytoplasm)
   Genes: PSD1
   Note: model.S(1588,1158) curated (PR #222)

25. PS decarboxylase (1-18:1, 2-16:1), mitochondrial membrane
   phosphatidyl-L-serine (1-18:1, 2-16:1) → carbon dioxide + phosphatidylethanolamine (1-18:1, 2-16:1)  (cytoplasm)
   Genes: PSD1
   Note: model.S(1588,1159) curated (PR #222)

26. PS decarboxylase (1-16:0, 2-18:1), mitochondrial membrane
   phosphatidyl-L-serine (1-16:0, 2-18:1) → carbon dioxide + phosphatidylethanolamine (1-16:0, 2-18:1)  (cytoplasm)
   Genes: PSD1
   Note: model.S(1588,1160) curated (PR #222)

27. PS decarboxylase (1-16:1, 2-18:1), mitochondrial membrane
   phosphatidyl-L-serine (1-16:1, 2-18:1) → carbon dioxide + phosphatidylethanolamine (1-16:1, 2-18:1)  (cytoplasm)
   Genes: PSD1
   Note: model.S(1588,1161) curated (PR #222)

28. PS decarboxylase (1-18:0, 2-18:1), mitochondrial membrane
   phosphatidyl-L-serine (1-18:0, 2-18:1) → carbon dioxide + phosphatidylethanolamine (1-18:0, 2-18:1)  (cytoplasm)
   Genes: PSD1
   Note: model.S(1588,1162) curated (PR #222)

29. PS decarboxylase (1-18:1, 2-18:1), mitochondrial membrane
   phosphatidyl-L-serine (1-18:1, 2-18:1) → carbon dioxide + phosphatidylethanolamine (1-18:1, 2-18:1)  (cytoplasm)
   Genes: PSD1
   Note: model.S(1588,1163) curated (PR #222)

30. PS decarboxylase (1-16:0, 2-16:1), Golgi membrane
   phosphatidyl-L-serine (1-16:0, 2-16:1) → carbon dioxide + phosphatidylethanolamine (1-16:0, 2-16:1)  (cytoplasm)
   Genes: PSD2
   Note: model.S(1640,1164) curated (PR #222)

31. PS decarboxylase (1-16:1, 2-16:1), Golgi membrane
   phosphatidyl-L-serine (1-16:1, 2-16:1) → carbon dioxide + phosphatidylethanolamine (1-16:1, 2-16:1)  (cytoplasm)
   Genes: PSD2
   Note: model.S(1640,1165) curated (PR #222)

32. PS decarboxylase (1-18:0, 2-16:1), Golgi membrane
   phosphatidyl-L-serine (1-18:0, 2-16:1) → carbon dioxide + phosphatidylethanolamine (1-18:0, 2-16:1)  (cytoplasm)
   Genes: PSD2
   Note: model.S(1640,1166) curated (PR #222)

33. PS decarboxylase (1-18:1, 2-16:1), Golgi membrane
   phosphatidyl-L-serine (1-18:1, 2-16:1) → carbon dioxide + phosphatidylethanolamine (1-18:1, 2-16:1)  (cytoplasm)
   Genes: PSD2
   Note: model.S(1640,1167) curated (PR #222)

34. PS decarboxylase (1-16:0, 2-18:1), Golgi membrane
   phosphatidyl-L-serine (1-16:0, 2-18:1) → carbon dioxide + phosphatidylethanolamine (1-16:0, 2-18:1)  (cytoplasm)
   Genes: PSD2
   Note: model.S(1640,1168) curated (PR #222)

35. PS decarboxylase (1-16:1, 2-18:1), Golgi membrane
   phosphatidyl-L-serine (1-16:1, 2-18:1) → carbon dioxide + phosphatidylethanolamine (1-16:1, 2-18:1)  (cytoplasm)
   Genes: PSD2
   Note: model.S(1640,1169) curated (PR #222)

36. PS decarboxylase (1-18:0, 2-18:1), Golgi membrane
   phosphatidyl-L-serine (1-18:0, 2-18:1) → carbon dioxide + phosphatidylethanolamine (1-18:0, 2-18:1)  (cytoplasm)
   Genes: PSD2
   Note: model.S(1640,1170) curated (PR #222)

37. PS decarboxylase (1-18:1, 2-18:1), Golgi membrane
   phosphatidyl-L-serine (1-18:1, 2-18:1) → carbon dioxide + phosphatidylethanolamine (1-18:1, 2-18:1)  (cytoplasm)
   Genes: PSD2
   Note: model.S(1640,1171) curated (PR #222)

38. PS decarboxylase (1-16:0, 2-16:1), vacuolar membrane
   phosphatidyl-L-serine (1-16:0, 2-16:1) → carbon dioxide + phosphatidylethanolamine (1-16:0, 2-16:1)  (cytoplasm)
   Genes: PSD2
   Note: model.S(1658,1172) curated (PR #222)

39. PS decarboxylase (1-16:1, 2-16:1), vacuolar membrane
   phosphatidyl-L-serine (1-16:1, 2-16:1) → carbon dioxide + phosphatidylethanolamine (1-16:1, 2-16:1)  (cytoplasm)
   Genes: PSD2
   Note: model.S(1658,1173) curated (PR #222)

40. PS decarboxylase (1-18:0, 2-16:1), vacuolar membrane
   phosphatidyl-L-serine (1-18:0, 2-16:1) → carbon dioxide + phosphatidylethanolamine (1-18:0, 2-16:1)  (cytoplasm)
   Genes: PSD2
   Note: model.S(1658,1174) curated (PR #222)

41. PS decarboxylase (1-18:1, 2-16:1), vacuolar membrane
   phosphatidyl-L-serine (1-18:1, 2-16:1) → carbon dioxide + phosphatidylethanolamine (1-18:1, 2-16:1)  (cytoplasm)
   Genes: PSD2
   Note: model.S(1658,1175) curated (PR #222)

42. PS decarboxylase (1-16:0, 2-18:1), vacuolar membrane
   phosphatidyl-L-serine (1-16:0, 2-18:1) → carbon dioxide + phosphatidylethanolamine (1-16:0, 2-18:1)  (cytoplasm)
   Genes: PSD2
   Note: model.S(1658,1176) curated (PR #222)

43. PS decarboxylase (1-16:1, 2-18:1), vacuolar membrane
   phosphatidyl-L-serine (1-16:1, 2-18:1) → carbon dioxide + phosphatidylethanolamine (1-16:1, 2-18:1)  (cytoplasm)
   Genes: PSD2
   Note: model.S(1658,1177) curated (PR #222)

44. PS decarboxylase (1-18:0, 2-18:1), vacuolar membrane
   phosphatidyl-L-serine (1-18:0, 2-18:1) → carbon dioxide + phosphatidylethanolamine (1-18:0, 2-18:1)  (cytoplasm)
   Genes: PSD2
   Note: model.S(1658,1178) curated (PR #222)

45. PS decarboxylase (1-18:1, 2-18:1), vacuolar membrane
   phosphatidyl-L-serine (1-18:1, 2-18:1) → carbon dioxide + phosphatidylethanolamine (1-18:1, 2-18:1)  (cytoplasm)
   Genes: PSD2
   Note: model.S(1658,1179) curated (PR #222)

46. ethanolaminephosphotransferase (1-16:0, 2-16:1), ER membrane
   diglyceride (1-16:0, 2-16:1) + CDP-ethanolamine → H+ + CMP + phosphatidylethanolamine (1-16:0, 2-16:1)  (cytoplasm)
   Genes: EPT1

47. PE methyltransferase (1-16:0, 2-16:1), ER membrane
   phosphatidylethanolamine (1-16:0, 2-16:1) + S-adenosyl-L-methionine → H+ + S-adenosyl-L-homocysteine + phosphatidyl-N-methylethanolamine (1-16:0, 2-16:1)  (cytoplasm)
   Genes: CHO2 or OPI3

48. phosphatidyl-N-methylethanolamine methyltransferase (1-16:0, 2-16:1), ER membrane
   S-adenosyl-L-methionine + phosphatidyl-N-methylethanolamine (1-16:0, 2-16:1) → H+ + S-adenosyl-L-homocysteine + phosphatidyl-N,N-dimethylethanolamine (1-16:0, 2-16:1)  (cytoplasm)
   Genes: OPI3

49. phosphatidyl-N,N-dimethylethanolamine methyltransferase (1-16:0, 2-16:1), ER membrane
   S-adenosyl-L-methionine + phosphatidyl-N,N-dimethylethanolamine (1-16:0, 2-16:1) → H+ + S-adenosyl-L-homocysteine + phosphatidylcholine (1-16:0, 2-16:1)  (cytoplasm)
   Genes: OPI3

50. ethanolaminephosphotransferase (1-16:1, 2-16:1), ER membrane
   diglyceride (1-16:1, 2-16:1) + CDP-ethanolamine → H+ + CMP + phosphatidylethanolamine (1-16:1, 2-16:1)  (cytoplasm)
   Genes: EPT1

51. PE methyltransferase (1-16:1, 2-16:1), ER membrane
   S-adenosyl-L-methionine + phosphatidylethanolamine (1-16:1, 2-16:1) → H+ + S-adenosyl-L-homocysteine + phosphatidyl-N-methylethanolamine (1-16:1, 2-16:1)  (cytoplasm)
   Genes: CHO2 or OPI3

52. phosphatidyl-N-methylethanolamine methyltransferase (1-16:1, 2-16:1), ER membrane
   S-adenosyl-L-methionine + phosphatidyl-N-methylethanolamine (1-16:1, 2-16:1) → H+ + S-adenosyl-L-homocysteine + phosphatidyl-N,N-dimethylethanolamine (1-16:1, 2-16:1)  (cytoplasm)
   Genes: OPI3

53. phosphatidyl-N,N-dimethylethanolamine methyltransferase (1-16:1, 2-16:1), ER membrane
   S-adenosyl-L-methionine + phosphatidyl-N,N-dimethylethanolamine (1-16:1, 2-16:1) → H+ + S-adenosyl-L-homocysteine + phosphatidylcholine (1-16:1, 2-16:1)  (cytoplasm)
   Genes: OPI3

54. ethanolaminephosphotransferase (1-18:0, 2-16:1), ER membrane
   diglyceride (1-18:0, 2-16:1) + CDP-ethanolamine → H+ + CMP + phosphatidylethanolamine (1-18:0, 2-16:1)  (cytoplasm)
   Genes: EPT1

55. PE methyltransferase (1-18:0, 2-16:1), ER membrane
   S-adenosyl-L-methionine + phosphatidylethanolamine (1-18:0, 2-16:1) → H+ + S-adenosyl-L-homocysteine + phosphatidyl-N-methylethanolamine (1-18:0, 2-16:1)  (cytoplasm)
   Genes: CHO2 or OPI3

56. phosphatidyl-N-methylethanolamine methyltransferase (1-18:0, 2-16:1), ER membrane
   S-adenosyl-L-methionine + phosphatidyl-N-methylethanolamine (1-18:0, 2-16:1) → H+ + S-adenosyl-L-homocysteine + phosphatidyl-N,N-dimethylethanolamine (1-18:0, 2-16:1)  (cytoplasm)
   Genes: OPI3

57. phosphatidyl-N,N-dimethylethanolamine methyltransferase (1-18:0, 2-16:1), ER membrane
   S-adenosyl-L-methionine + phosphatidyl-N,N-dimethylethanolamine (1-18:0, 2-16:1) → H+ + S-adenosyl-L-homocysteine + phosphatidylcholine (1-18:0, 2-16:1)  (cytoplasm)
   Genes: OPI3

58. ethanolaminephosphotransferase (1-18:1, 2-16:1), ER membrane
   diglyceride (1-18:1, 2-16:1) + CDP-ethanolamine → H+ + CMP + phosphatidylethanolamine (1-18:1, 2-16:1)  (cytoplasm)
   Genes: EPT1

59. PE methyltransferase (1-18:1, 2-16:1), ER membrane
   S-adenosyl-L-methionine + phosphatidylethanolamine (1-18:1, 2-16:1) → H+ + S-adenosyl-L-homocysteine + phosphatidyl-N-methylethanolamine (1-18:1, 2-16:1)  (cytoplasm)
   Genes: CHO2 or OPI3

60. ethanolaminephosphotransferase (1-16:0, 2-18:1), ER membrane
   diglyceride (1-16:0, 2-18:1) + CDP-ethanolamine → H+ + CMP + phosphatidylethanolamine (1-16:0, 2-18:1)  (cytoplasm)
   Genes: EPT1

61. PE methyltransferase (1-16:0, 2-18:1), ER membrane
   S-adenosyl-L-methionine + phosphatidylethanolamine (1-16:0, 2-18:1) → H+ + S-adenosyl-L-homocysteine + phosphatidyl-N-methylethanolamine (1-16:0, 2-18:1)  (cytoplasm)
   Genes: CHO2 or OPI3

62. phosphatidyl-N-methylethanolamine methyltransferase (1-16:0, 2-18:1), ER membrane
   S-adenosyl-L-methionine + phosphatidyl-N-methylethanolamine (1-16:0, 2-18:1) → H+ + S-adenosyl-L-homocysteine + phosphatidyl-N,N-dimethylethanolamine (1-16:0, 2-18:1)  (cytoplasm)
   Genes: OPI3

63. phosphatidyl-N,N-dimethylethanolamine methyltransferase (1-16:0, 2-18:1), ER membrane
   S-adenosyl-L-methionine + phosphatidyl-N,N-dimethylethanolamine (1-16:0, 2-18:1) → H+ + S-adenosyl-L-homocysteine + phosphatidylcholine (1-16:0, 2-18:1)  (cytoplasm)
   Genes: OPI3

64. ethanolaminephosphotransferase (1-16:1, 2-18:1), ER membrane
   diglyceride (1-16:1, 2-18:1) + CDP-ethanolamine → H+ + CMP + phosphatidylethanolamine (1-16:1, 2-18:1)  (cytoplasm)
   Genes: EPT1

65. PE methyltransferase (1-16:1, 2-18:1), ER membrane
   S-adenosyl-L-methionine + phosphatidylethanolamine (1-16:1, 2-18:1) → H+ + S-adenosyl-L-homocysteine + phosphatidyl-N-methylethanolamine (1-16:1, 2-18:1)  (cytoplasm)
   Genes: CHO2 or OPI3

66. ethanolaminephosphotransferase (1-18:0, 2-18:1), ER membrane
   diglyceride (1-18:0, 2-18:1) + CDP-ethanolamine → H+ + CMP + phosphatidylethanolamine (1-18:0, 2-18:1)  (cytoplasm)
   Genes: EPT1

67. PE methyltransferase (1-18:0, 2-18:1), ER membrane
   S-adenosyl-L-methionine + phosphatidylethanolamine (1-18:0, 2-18:1) → H+ + S-adenosyl-L-homocysteine + phosphatidyl-N-methylethanolamine (1-18:0, 2-18:1)  (cytoplasm)
   Genes: CHO2 or OPI3

68. ethanolaminephosphotransferase (1-18:1, 2-18:1), ER membrane
   diglyceride (1-18:1, 2-18:1) + CDP-ethanolamine → H+ + CMP + phosphatidylethanolamine (1-18:1, 2-18:1)  (cytoplasm)
   Genes: EPT1

69. PE methyltransferase (1-18:1, 2-18:1), ER membrane
   S-adenosyl-L-methionine + phosphatidylethanolamine (1-18:1, 2-18:1) → H+ + S-adenosyl-L-homocysteine + phosphatidyl-N-methylethanolamine (1-18:1, 2-18:1)  (cytoplasm)
   Genes: CHO2 or OPI3

70. cholinephosphotransferase (1-16:0, 2-16:1), ER membrane
   diglyceride (1-16:0, 2-16:1) + CDP-choline → H+ + CMP + phosphatidylcholine (1-16:0, 2-16:1)  (cytoplasm)
   Genes: EPT1 or CPT1

71. cholinephosphotransferase (1-16:1, 2-16:1), ER membrane
   diglyceride (1-16:1, 2-16:1) + CDP-choline → H+ + CMP + phosphatidylcholine (1-16:1, 2-16:1)  (cytoplasm)
   Genes: EPT1 or CPT1

72. cholinephosphotransferase (1-18:0, 2-16:1), ER membrane
   diglyceride (1-18:0, 2-16:1) + CDP-choline → H+ + CMP + phosphatidylcholine (1-18:0, 2-16:1)  (cytoplasm)
   Genes: EPT1 or CPT1

73. cholinephosphotransferase (1-18:1, 2-16:1), ER membrane
   diglyceride (1-18:1, 2-16:1) + CDP-choline → H+ + CMP + phosphatidylcholine (1-18:1, 2-16:1)  (cytoplasm)
   Genes: EPT1 or CPT1

74. cholinephosphotransferase (1-16:0, 2-18:1), ER membrane
   diglyceride (1-16:0, 2-18:1) + CDP-choline → H+ + CMP + phosphatidylcholine (1-16:0, 2-18:1)  (cytoplasm)
   Genes: EPT1 or CPT1

75. cholinephosphotransferase (1-16:1, 2-18:1), ER membrane
   diglyceride (1-16:1, 2-18:1) + CDP-choline → H+ + CMP + phosphatidylcholine (1-16:1, 2-18:1)  (cytoplasm)
   Genes: EPT1 or CPT1

76. cholinephosphotransferase (1-18:0, 2-18:1), ER membrane
   diglyceride (1-18:0, 2-18:1) + CDP-choline → H+ + CMP + phosphatidylcholine (1-18:0, 2-18:1)  (cytoplasm)
   Genes: EPT1 or CPT1

77. cholinephosphotransferase (1-18:1, 2-18:1), ER membrane
   diglyceride (1-18:1, 2-18:1) + CDP-choline → H+ + CMP + phosphatidylcholine (1-18:1, 2-18:1)  (cytoplasm)
   Genes: EPT1 or CPT1

78. MLCL (2-16:1, 3-16:0, 4-16:1):PC (1-16:0, 2-16:1) acyltransferase, mitochondrial membrane
   monolysocardiolipin (2-16:1, 3-16:0, 4-16:1) + phosphatidylcholine (1-16:0, 2-16:1) ⇌ cardiolipin (1-16:1, 2-16:1, 3-16:0, 4-16:1) + 1-acylglycerophosphocholine (16:0)  (cytoplasm)
   Genes: TAZ1

79. MLCL (2-16:1, 3-16:0, 4-16:1):PC (1-16:1, 2-16:1) acyltransferase, mitochondrial membrane
   monolysocardiolipin (2-16:1, 3-16:0, 4-16:1) + phosphatidylcholine (1-16:1, 2-16:1) ⇌ cardiolipin (1-16:1, 2-16:1, 3-16:0, 4-16:1) + 1-acylglycerophosphocholine (16:1)  (cytoplasm)
   Genes: TAZ1

80. MLCL (2-16:1, 3-16:0, 4-16:1):PC (1-18:0, 2-16:1) acyltransferase, mitochondrial membrane
   monolysocardiolipin (2-16:1, 3-16:0, 4-16:1) + phosphatidylcholine (1-18:0, 2-16:1) ⇌ cardiolipin (1-16:1, 2-16:1, 3-16:0, 4-16:1) + 1-acylglycerophosphocholine (18:0)  (cytoplasm)
   Genes: TAZ1

81. MLCL (2-16:1, 3-16:0, 4-16:1):PC (1-18:1, 2-16:1) acyltransferase, mitochondrial membrane
   monolysocardiolipin (2-16:1, 3-16:0, 4-16:1) + phosphatidylcholine (1-18:1, 2-16:1) ⇌ cardiolipin (1-16:1, 2-16:1, 3-16:0, 4-16:1) + 1-acylglycerophosphocholine (18:1)  (cytoplasm)
   Genes: TAZ1

82. MLCL (2-16:1, 3-16:0, 4-16:1):PC (1-18:1, 2-18:1) acyltransferase, mitochondrial membrane
   monolysocardiolipin (2-16:1, 3-16:0, 4-16:1) + phosphatidylcholine (1-18:1, 2-18:1) ⇌ cardiolipin (1-18:1, 2-16:1, 3-16:0, 4-16:1) + 1-acylglycerophosphocholine (18:1)  (cytoplasm)
   Genes: TAZ1

83. MLCL (2-16:1, 3-16:0, 4-16:1):PC (1-16:0, 2-18:1) acyltransferase, mitochondrial membrane
   monolysocardiolipin (2-16:1, 3-16:0, 4-16:1) + phosphatidylcholine (1-16:0, 2-18:1) ⇌ cardiolipin (1-18:1, 2-16:1, 3-16:0, 4-16:1) + 1-acylglycerophosphocholine (16:0)  (cytoplasm)
   Genes: TAZ1

84. MLCL (2-16:1, 3-16:0, 4-16:1):PC (1-16:1, 2-18:1) acyltransferase, mitochondrial membrane
   monolysocardiolipin (2-16:1, 3-16:0, 4-16:1) + phosphatidylcholine (1-16:1, 2-18:1) ⇌ cardiolipin (1-18:1, 2-16:1, 3-16:0, 4-16:1) + 1-acylglycerophosphocholine (16:1)  (cytoplasm)
   Genes: TAZ1

85. MLCL (2-16:1, 3-16:0, 4-16:1):PC (1-18:0, 2-18:1) acyltransferase, mitochondrial membrane
   monolysocardiolipin (2-16:1, 3-16:0, 4-16:1) + phosphatidylcholine (1-18:0, 2-18:1) ⇌ cardiolipin (1-18:1, 2-16:1, 3-16:0, 4-16:1) + 1-acylglycerophosphocholine (18:0)  (cytoplasm)
   Genes: TAZ1

86. MLCL (2-16:1, 3-16:1, 4-16:1):PC (1-18:0, 2-16:1) acyltransferase, mitochondrial membrane
   monolysocardiolipin (2-16:1, 3-16:1, 4-16:1) + phosphatidylcholine (1-18:0, 2-16:1) ⇌ cardiolipin (1-16:1, 2-16:1, 3-16:1, 4-16:1) + 1-acylglycerophosphocholine (18:0)  (cytoplasm)
   Genes: TAZ1

87. MLCL (2-16:1, 3-16:1, 4-16:1):PC (1-16:0, 2-16:1) acyltransferase, mitochondrial membrane
   monolysocardiolipin (2-16:1, 3-16:1, 4-16:1) + phosphatidylcholine (1-16:0, 2-16:1) ⇌ cardiolipin (1-16:1, 2-16:1, 3-16:1, 4-16:1) + 1-acylglycerophosphocholine (16:0)  (cytoplasm)
   Genes: TAZ1

88. MLCL (2-16:1, 3-16:1, 4-16:1):PC (1-16:1, 2-16:1) acyltransferase, mitochondrial membrane
   monolysocardiolipin (2-16:1, 3-16:1, 4-16:1) + phosphatidylcholine (1-16:1, 2-16:1) ⇌ cardiolipin (1-16:1, 2-16:1, 3-16:1, 4-16:1) + 1-acylglycerophosphocholine (16:1)  (cytoplasm)
   Genes: TAZ1

89. MLCL (2-16:1, 3-16:1, 4-16:1):PC (1-18:1, 2-16:1) acyltransferase, mitochondrial membrane
   monolysocardiolipin (2-16:1, 3-16:1, 4-16:1) + phosphatidylcholine (1-18:1, 2-16:1) ⇌ cardiolipin (1-16:1, 2-16:1, 3-16:1, 4-16:1) + 1-acylglycerophosphocholine (18:1)  (cytoplasm)
   Genes: TAZ1

90. MLCL (1-16:1, 2-16:1, 4-16:1):PC (1-16:0, 2-16:1) acyltransferase, mitochondrial membrane
   monolysocardiolipin (1-16:1, 2-16:1, 4-16:1) + phosphatidylcholine (1-16:0, 2-16:1) ⇌ cardiolipin (1-16:1, 2-16:1, 3-16:1, 4-16:1) + 1-acylglycerophosphocholine (16:0)  (cytoplasm)
   Genes: TAZ1

91. MLCL (1-16:1, 2-16:1, 4-16:1):PC (1-16:1, 2-16:1) acyltransferase, mitochondrial membrane
   monolysocardiolipin (1-16:1, 2-16:1, 4-16:1) + phosphatidylcholine (1-16:1, 2-16:1) ⇌ cardiolipin (1-16:1, 2-16:1, 3-16:1, 4-16:1) + 1-acylglycerophosphocholine (16:1)  (cytoplasm)
   Genes: TAZ1

92. MLCL (1-16:1, 2-16:1, 4-16:1):PC (1-18:0, 2-16:1) acyltransferase, mitochondrial membrane
   monolysocardiolipin (1-16:1, 2-16:1, 4-16:1) + phosphatidylcholine (1-18:0, 2-16:1) ⇌ cardiolipin (1-16:1, 2-16:1, 3-16:1, 4-16:1) + 1-acylglycerophosphocholine (18:0)  (cytoplasm)
   Genes: TAZ1

93. MLCL (1-16:1, 2-16:1, 4-16:1):PC (1-18:1, 2-16:1) acyltransferase, mitochondrial membrane
   monolysocardiolipin (1-16:1, 2-16:1, 4-16:1) + phosphatidylcholine (1-18:1, 2-16:1) ⇌ cardiolipin (1-16:1, 2-16:1, 3-16:1, 4-16:1) + 1-acylglycerophosphocholine (18:1)  (cytoplasm)
   Genes: TAZ1

94. MLCL (2-16:1, 3-16:1, 4-16:1):PC (1-18:1, 2-18:1) acyltransferase, mitochondrial membrane
   monolysocardiolipin (2-16:1, 3-16:1, 4-16:1) + phosphatidylcholine (1-18:1, 2-18:1) ⇌ cardiolipin (1-18:1, 2-16:1, 3-16:1, 4-16:1) + 1-acylglycerophosphocholine (18:1)  (cytoplasm)
   Genes: TAZ1

95. MLCL (2-16:1, 3-16:1, 4-16:1):PC (1-16:0, 2-18:1) acyltransferase, mitochondrial membrane
   monolysocardiolipin (2-16:1, 3-16:1, 4-16:1) + phosphatidylcholine (1-16:0, 2-18:1) ⇌ cardiolipin (1-18:1, 2-16:1, 3-16:1, 4-16:1) + 1-acylglycerophosphocholine (16:0)  (cytoplasm)
   Genes: TAZ1

96. MLCL (2-16:1, 3-16:1, 4-16:1):PC (1-16:1, 2-18:1) acyltransferase, mitochondrial membrane
   monolysocardiolipin (2-16:1, 3-16:1, 4-16:1) + phosphatidylcholine (1-16:1, 2-18:1) ⇌ cardiolipin (1-18:1, 2-16:1, 3-16:1, 4-16:1) + 1-acylglycerophosphocholine (16:1)  (cytoplasm)
   Genes: TAZ1

97. MLCL (2-16:1, 3-16:1, 4-16:1):PC (1-18:0, 2-18:1) acyltransferase, mitochondrial membrane
   monolysocardiolipin (2-16:1, 3-16:1, 4-16:1) + phosphatidylcholine (1-18:0, 2-18:1) ⇌ cardiolipin (1-18:1, 2-16:1, 3-16:1, 4-16:1) + 1-acylglycerophosphocholine (18:0)  (cytoplasm)
   Genes: TAZ1

98. MLCL (1-18:1, 2-16:1, 4-16:1):PC (1-16:0, 2-16:1) acyltransferase, mitochondrial membrane
   monolysocardiolipin (1-18:1, 2-16:1, 4-16:1) + phosphatidylcholine (1-16:0, 2-16:1) ⇌ cardiolipin (1-18:1, 2-16:1, 3-16:1, 4-16:1) + 1-acylglycerophosphocholine (16:0)  (cytoplasm)
   Genes: TAZ1

99. MLCL (1-18:1, 2-16:1, 4-16:1):PC (1-16:1, 2-16:1) acyltransferase, mitochondrial membrane
   monolysocardiolipin (1-18:1, 2-16:1, 4-16:1) + phosphatidylcholine (1-16:1, 2-16:1) ⇌ cardiolipin (1-18:1, 2-16:1, 3-16:1, 4-16:1) + 1-acylglycerophosphocholine (16:1)  (cytoplasm)
   Genes: TAZ1

100. MLCL (1-18:1, 2-16:1, 4-16:1):PC (1-18:0, 2-16:1) acyltransferase, mitochondrial membrane
   monolysocardiolipin (1-18:1, 2-16:1, 4-16:1) + phosphatidylcholine (1-18:0, 2-16:1) ⇌ cardiolipin (1-18:1, 2-16:1, 3-16:1, 4-16:1) + 1-acylglycerophosphocholine (18:0)  (cytoplasm)
   Genes: TAZ1

101. MLCL (1-18:1, 2-16:1, 4-16:1):PC (1-18:1, 2-16:1) acyltransferase, mitochondrial membrane
   monolysocardiolipin (1-18:1, 2-16:1, 4-16:1) + phosphatidylcholine (1-18:1, 2-16:1) ⇌ cardiolipin (1-18:1, 2-16:1, 3-16:1, 4-16:1) + 1-acylglycerophosphocholine (18:1)  (cytoplasm)
   Genes: TAZ1

102. MLCL (2-16:1, 3-18:0, 4-16:1):PC (1-18:1, 2-16:1) acyltransferase, mitochondrial membrane
   monolysocardiolipin (2-16:1, 3-18:0, 4-16:1) + phosphatidylcholine (1-18:1, 2-16:1) ⇌ cardiolipin (1-16:1, 2-16:1, 3-18:0, 4-16:1) + 1-acylglycerophosphocholine (18:1)  (cytoplasm)
   Genes: TAZ1

103. MLCL (2-16:1, 3-18:0, 4-16:1):PC (1-16:0, 2-16:1) acyltransferase, mitochondrial membrane
   monolysocardiolipin (2-16:1, 3-18:0, 4-16:1) + phosphatidylcholine (1-16:0, 2-16:1) ⇌ cardiolipin (1-16:1, 2-16:1, 3-18:0, 4-16:1) + 1-acylglycerophosphocholine (16:0)  (cytoplasm)
   Genes: TAZ1

104. MLCL (2-16:1, 3-18:0, 4-16:1):PC (1-16:1, 2-16:1) acyltransferase, mitochondrial membrane
   monolysocardiolipin (2-16:1, 3-18:0, 4-16:1) + phosphatidylcholine (1-16:1, 2-16:1) ⇌ cardiolipin (1-16:1, 2-16:1, 3-18:0, 4-16:1) + 1-acylglycerophosphocholine (16:1)  (cytoplasm)
   Genes: TAZ1

105. MLCL (2-16:1, 3-18:0, 4-16:1):PC (1-18:0, 2-16:1) acyltransferase, mitochondrial membrane
   monolysocardiolipin (2-16:1, 3-18:0, 4-16:1) + phosphatidylcholine (1-18:0, 2-16:1) ⇌ cardiolipin (1-16:1, 2-16:1, 3-18:0, 4-16:1) + 1-acylglycerophosphocholine (18:0)  (cytoplasm)
   Genes: TAZ1

106. MLCL (2-16:1, 3-18:0, 4-16:1):PC (1-18:0, 2-18:1) acyltransferase, mitochondrial membrane
   monolysocardiolipin (2-16:1, 3-18:0, 4-16:1) + phosphatidylcholine (1-18:0, 2-18:1) ⇌ cardiolipin (1-18:1, 2-16:1, 3-18:0, 4-16:1) + 1-acylglycerophosphocholine (18:0)  (cytoplasm)
   Genes: TAZ1

107. MLCL (2-16:1, 3-18:0, 4-16:1):PC (1-16:0, 2-18:1) acyltransferase, mitochondrial membrane
   monolysocardiolipin (2-16:1, 3-18:0, 4-16:1) + phosphatidylcholine (1-16:0, 2-18:1) ⇌ cardiolipin (1-18:1, 2-16:1, 3-18:0, 4-16:1) + 1-acylglycerophosphocholine (16:0)  (cytoplasm)
   Genes: TAZ1

108. MLCL (2-16:1, 3-18:0, 4-16:1):PC (1-16:1, 2-18:1) acyltransferase, mitochondrial membrane
   monolysocardiolipin (2-16:1, 3-18:0, 4-16:1) + phosphatidylcholine (1-16:1, 2-18:1) ⇌ cardiolipin (1-18:1, 2-16:1, 3-18:0, 4-16:1) + 1-acylglycerophosphocholine (16:1)  (cytoplasm)
   Genes: TAZ1

109. MLCL (2-16:1, 3-18:0, 4-16:1):PC (1-18:1, 2-18:1) acyltransferase, mitochondrial membrane
   monolysocardiolipin (2-16:1, 3-18:0, 4-16:1) + phosphatidylcholine (1-18:1, 2-18:1) ⇌ cardiolipin (1-18:1, 2-16:1, 3-18:0, 4-16:1) + 1-acylglycerophosphocholine (18:1)  (cytoplasm)
   Genes: TAZ1

110. MLCL (2-16:1, 3-18:1, 4-16:1):PC (1-18:1, 2-16:1) acyltransferase, mitochondrial membrane
   monolysocardiolipin (2-16:1, 3-18:1, 4-16:1) + phosphatidylcholine (1-18:1, 2-16:1) ⇌ cardiolipin (1-16:1, 2-16:1, 3-18:1, 4-16:1) + 1-acylglycerophosphocholine (18:1)  (cytoplasm)
   Genes: TAZ1

111. MLCL (2-16:1, 3-18:1, 4-16:1):PC (1-16:0, 2-16:1) acyltransferase, mitochondrial membrane
   monolysocardiolipin (2-16:1, 3-18:1, 4-16:1) + phosphatidylcholine (1-16:0, 2-16:1) ⇌ cardiolipin (1-16:1, 2-16:1, 3-18:1, 4-16:1) + 1-acylglycerophosphocholine (16:0)  (cytoplasm)
   Genes: TAZ1

112. MLCL (2-16:1, 3-18:1, 4-16:1):PC (1-16:1, 2-16:1) acyltransferase, mitochondrial membrane
   monolysocardiolipin (2-16:1, 3-18:1, 4-16:1) + phosphatidylcholine (1-16:1, 2-16:1) ⇌ cardiolipin (1-16:1, 2-16:1, 3-18:1, 4-16:1) + 1-acylglycerophosphocholine (16:1)  (cytoplasm)
   Genes: TAZ1

113. MLCL (2-16:1, 3-18:1, 4-16:1):PC (1-18:0, 2-16:1) acyltransferase, mitochondrial membrane
   monolysocardiolipin (2-16:1, 3-18:1, 4-16:1) + phosphatidylcholine (1-18:0, 2-16:1) ⇌ cardiolipin (1-16:1, 2-16:1, 3-18:1, 4-16:1) + 1-acylglycerophosphocholine (18:0)  (cytoplasm)
   Genes: TAZ1

114. MLCL (1-16:1, 2-16:1, 4-16:1):PC (1-16:0, 2-18:1) acyltransferase, mitochondrial membrane
   monolysocardiolipin (1-16:1, 2-16:1, 4-16:1) + phosphatidylcholine (1-16:0, 2-18:1) ⇌ cardiolipin (1-16:1, 2-16:1, 3-18:1, 4-16:1) + 1-acylglycerophosphocholine (16:0)  (cytoplasm)
   Genes: TAZ1

115. MLCL (1-16:1, 2-16:1, 4-16:1):PC (1-16:1, 2-18:1) acyltransferase, mitochondrial membrane
   monolysocardiolipin (1-16:1, 2-16:1, 4-16:1) + phosphatidylcholine (1-16:1, 2-18:1) ⇌ cardiolipin (1-16:1, 2-16:1, 3-18:1, 4-16:1) + 1-acylglycerophosphocholine (16:1)  (cytoplasm)
   Genes: TAZ1

116. MLCL (1-16:1, 2-16:1, 4-16:1):PC (1-18:0, 2-18:1) acyltransferase, mitochondrial membrane
   monolysocardiolipin (1-16:1, 2-16:1, 4-16:1) + phosphatidylcholine (1-18:0, 2-18:1) ⇌ cardiolipin (1-16:1, 2-16:1, 3-18:1, 4-16:1) + 1-acylglycerophosphocholine (18:0)  (cytoplasm)
   Genes: TAZ1

117. MLCL (1-16:1, 2-16:1, 4-16:1):PC (1-18:1, 2-18:1) acyltransferase, mitochondrial membrane
   monolysocardiolipin (1-16:1, 2-16:1, 4-16:1) + phosphatidylcholine (1-18:1, 2-18:1) ⇌ cardiolipin (1-16:1, 2-16:1, 3-18:1, 4-16:1) + 1-acylglycerophosphocholine (18:1)  (cytoplasm)
   Genes: TAZ1

118. MLCL (2-16:1, 3-18:1, 4-16:1):PC (1-18:1, 2-18:1) acyltransferase, mitochondrial membrane
   monolysocardiolipin (2-16:1, 3-18:1, 4-16:1) + phosphatidylcholine (1-18:1, 2-18:1) ⇌ cardiolipin (1-18:1, 2-16:1, 3-18:1, 4-16:1) + 1-acylglycerophosphocholine (18:1)  (cytoplasm)
   Genes: TAZ1

119. MLCL (2-16:1, 3-18:1, 4-16:1):PC (1-16:0, 2-18:1) acyltransferase, mitochondrial membrane
   monolysocardiolipin (2-16:1, 3-18:1, 4-16:1) + phosphatidylcholine (1-16:0, 2-18:1) ⇌ cardiolipin (1-18:1, 2-16:1, 3-18:1, 4-16:1) + 1-acylglycerophosphocholine (16:0)  (cytoplasm)
   Genes: TAZ1

120. MLCL (2-16:1, 3-18:1, 4-16:1):PC (1-16:1, 2-18:1) acyltransferase, mitochondrial membrane
   monolysocardiolipin (2-16:1, 3-18:1, 4-16:1) + phosphatidylcholine (1-16:1, 2-18:1) ⇌ cardiolipin (1-18:1, 2-16:1, 3-18:1, 4-16:1) + 1-acylglycerophosphocholine (16:1)  (cytoplasm)
   Genes: TAZ1

121. MLCL (2-16:1, 3-18:1, 4-16:1):PC (1-18:0, 2-18:1) acyltransferase, mitochondrial membrane
   monolysocardiolipin (2-16:1, 3-18:1, 4-16:1) + phosphatidylcholine (1-18:0, 2-18:1) ⇌ cardiolipin (1-18:1, 2-16:1, 3-18:1, 4-16:1) + 1-acylglycerophosphocholine (18:0)  (cytoplasm)
   Genes: TAZ1

122. MLCL (1-18:1, 2-16:1, 4-16:1):PC (1-16:0, 2-18:1) acyltransferase, mitochondrial membrane
   monolysocardiolipin (1-18:1, 2-16:1, 4-16:1) + phosphatidylcholine (1-16:0, 2-18:1) ⇌ cardiolipin (1-18:1, 2-16:1, 3-18:1, 4-16:1) + 1-acylglycerophosphocholine (16:0)  (cytoplasm)
   Genes: TAZ1

123. MLCL (1-18:1, 2-16:1, 4-16:1):PC (1-16:1, 2-18:1) acyltransferase, mitochondrial membrane
   monolysocardiolipin (1-18:1, 2-16:1, 4-16:1) + phosphatidylcholine (1-16:1, 2-18:1) ⇌ cardiolipin (1-18:1, 2-16:1, 3-18:1, 4-16:1) + 1-acylglycerophosphocholine (16:1)  (cytoplasm)
   Genes: TAZ1

124. MLCL (1-18:1, 2-16:1, 4-16:1):PC (1-18:0, 2-18:1) acyltransferase, mitochondrial membrane
   monolysocardiolipin (1-18:1, 2-16:1, 4-16:1) + phosphatidylcholine (1-18:0, 2-18:1) ⇌ cardiolipin (1-18:1, 2-16:1, 3-18:1, 4-16:1) + 1-acylglycerophosphocholine (18:0)  (cytoplasm)
   Genes: TAZ1

125. MLCL (1-18:1, 2-16:1, 4-16:1):PC (1-18:1, 2-18:1) acyltransferase, mitochondrial membrane
   monolysocardiolipin (1-18:1, 2-16:1, 4-16:1) + phosphatidylcholine (1-18:1, 2-18:1) ⇌ cardiolipin (1-18:1, 2-16:1, 3-18:1, 4-16:1) + 1-acylglycerophosphocholine (18:1)  (cytoplasm)
   Genes: TAZ1

126. MLCL (2-16:1, 3-16:0, 4-18:1):PC (1-18:1, 2-16:1) acyltransferase, mitochondrial membrane
   monolysocardiolipin (2-16:1, 3-16:0, 4-18:1) + phosphatidylcholine (1-18:1, 2-16:1) ⇌ cardiolipin (1-16:1, 2-16:1, 3-16:0, 4-18:1) + 1-acylglycerophosphocholine (18:1)  (cytoplasm)
   Genes: TAZ1

127. MLCL (2-16:1, 3-16:0, 4-18:1):PC (1-16:0, 2-16:1) acyltransferase, mitochondrial membrane
   monolysocardiolipin (2-16:1, 3-16:0, 4-18:1) + phosphatidylcholine (1-16:0, 2-16:1) ⇌ cardiolipin (1-16:1, 2-16:1, 3-16:0, 4-18:1) + 1-acylglycerophosphocholine (16:0)  (cytoplasm)
   Genes: TAZ1

128. MLCL (2-16:1, 3-16:0, 4-18:1):PC (1-16:1, 2-16:1) acyltransferase, mitochondrial membrane
   monolysocardiolipin (2-16:1, 3-16:0, 4-18:1) + phosphatidylcholine (1-16:1, 2-16:1) ⇌ cardiolipin (1-16:1, 2-16:1, 3-16:0, 4-18:1) + 1-acylglycerophosphocholine (16:1)  (cytoplasm)
   Genes: TAZ1

129. MLCL (2-16:1, 3-16:0, 4-18:1):PC (1-18:0, 2-16:1) acyltransferase, mitochondrial membrane
   monolysocardiolipin (2-16:1, 3-16:0, 4-18:1) + phosphatidylcholine (1-18:0, 2-16:1) ⇌ cardiolipin (1-16:1, 2-16:1, 3-16:0, 4-18:1) + 1-acylglycerophosphocholine (18:0)  (cytoplasm)
   Genes: TAZ1

130. MLCL (2-16:1, 3-16:0, 4-18:1):PC (1-18:0, 2-18:1) acyltransferase, mitochondrial membrane
   monolysocardiolipin (2-16:1, 3-16:0, 4-18:1) + phosphatidylcholine (1-18:0, 2-18:1) ⇌ cardiolipin (1-18:1, 2-16:1, 3-16:0, 4-18:1) + 1-acylglycerophosphocholine (18:0)  (cytoplasm)
   Genes: TAZ1

131. MLCL (2-16:1, 3-16:0, 4-18:1):PC (1-16:0, 2-18:1) acyltransferase, mitochondrial membrane
   monolysocardiolipin (2-16:1, 3-16:0, 4-18:1) + phosphatidylcholine (1-16:0, 2-18:1) ⇌ cardiolipin (1-18:1, 2-16:1, 3-16:0, 4-18:1) + 1-acylglycerophosphocholine (16:0)  (cytoplasm)
   Genes: TAZ1

132. MLCL (2-16:1, 3-16:0, 4-18:1):PC (1-16:1, 2-18:1) acyltransferase, mitochondrial membrane
   monolysocardiolipin (2-16:1, 3-16:0, 4-18:1) + phosphatidylcholine (1-16:1, 2-18:1) ⇌ cardiolipin (1-18:1, 2-16:1, 3-16:0, 4-18:1) + 1-acylglycerophosphocholine (16:1)  (cytoplasm)
   Genes: TAZ1

133. MLCL (2-16:1, 3-16:0, 4-18:1):PC (1-18:1, 2-18:1) acyltransferase, mitochondrial membrane
   monolysocardiolipin (2-16:1, 3-16:0, 4-18:1) + phosphatidylcholine (1-18:1, 2-18:1) ⇌ cardiolipin (1-18:1, 2-16:1, 3-16:0, 4-18:1) + 1-acylglycerophosphocholine (18:1)  (cytoplasm)
   Genes: TAZ1

134. MLCL (2-16:1, 3-16:1, 4-18:1):PC (1-18:1, 2-16:1) acyltransferase, mitochondrial membrane
   monolysocardiolipin (2-16:1, 3-16:1, 4-18:1) + phosphatidylcholine (1-18:1, 2-16:1) ⇌ cardiolipin (1-16:1, 2-16:1, 3-16:1, 4-18:1) + 1-acylglycerophosphocholine (18:1)  (cytoplasm)
   Genes: TAZ1

135. MLCL (2-16:1, 3-16:1, 4-18:1):PC (1-16:0, 2-16:1) acyltransferase, mitochondrial membrane
   monolysocardiolipin (2-16:1, 3-16:1, 4-18:1) + phosphatidylcholine (1-16:0, 2-16:1) ⇌ cardiolipin (1-16:1, 2-16:1, 3-16:1, 4-18:1) + 1-acylglycerophosphocholine (16:0)  (cytoplasm)
   Genes: TAZ1

136. MLCL (2-16:1, 3-16:1, 4-18:1):PC (1-16:1, 2-16:1) acyltransferase, mitochondrial membrane
   monolysocardiolipin (2-16:1, 3-16:1, 4-18:1) + phosphatidylcholine (1-16:1, 2-16:1) ⇌ cardiolipin (1-16:1, 2-16:1, 3-16:1, 4-18:1) + 1-acylglycerophosphocholine (16:1)  (cytoplasm)
   Genes: TAZ1

137. MLCL (2-16:1, 3-16:1, 4-18:1):PC (1-18:0, 2-16:1) acyltransferase, mitochondrial membrane
   monolysocardiolipin (2-16:1, 3-16:1, 4-18:1) + phosphatidylcholine (1-18:0, 2-16:1) ⇌ cardiolipin (1-16:1, 2-16:1, 3-16:1, 4-18:1) + 1-acylglycerophosphocholine (18:0)  (cytoplasm)
   Genes: TAZ1

138. MLCL (1-16:1, 2-16:1, 4-18:1):PC (1-16:0, 2-16:1) acyltransferase, mitochondrial membrane
   monolysocardiolipin (1-16:1, 2-16:1, 4-18:1) + phosphatidylcholine (1-16:0, 2-16:1) ⇌ cardiolipin (1-16:1, 2-16:1, 3-16:1, 4-18:1) + 1-acylglycerophosphocholine (16:0)  (cytoplasm)
   Genes: TAZ1

139. MLCL (1-16:1, 2-16:1, 4-18:1):PC (1-16:1, 2-16:1) acyltransferase, mitochondrial membrane
   monolysocardiolipin (1-16:1, 2-16:1, 4-18:1) + phosphatidylcholine (1-16:1, 2-16:1) ⇌ cardiolipin (1-16:1, 2-16:1, 3-16:1, 4-18:1) + 1-acylglycerophosphocholine (16:1)  (cytoplasm)
   Genes: TAZ1

140. MLCL (1-16:1, 2-16:1, 4-18:1):PC (1-18:0, 2-16:1) acyltransferase, mitochondrial membrane
   monolysocardiolipin (1-16:1, 2-16:1, 4-18:1) + phosphatidylcholine (1-18:0, 2-16:1) ⇌ cardiolipin (1-16:1, 2-16:1, 3-16:1, 4-18:1) + 1-acylglycerophosphocholine (18:0)  (cytoplasm)
   Genes: TAZ1

141. MLCL (1-16:1, 2-16:1, 4-18:1):PC (1-18:1, 2-16:1) acyltransferase, mitochondrial membrane
   monolysocardiolipin (1-16:1, 2-16:1, 4-18:1) + phosphatidylcholine (1-18:1, 2-16:1) ⇌ cardiolipin (1-16:1, 2-16:1, 3-16:1, 4-18:1) + 1-acylglycerophosphocholine (18:1)  (cytoplasm)
   Genes: TAZ1

142. MLCL (2-16:1, 3-16:1, 4-18:1):PC (1-18:1, 2-18:1) acyltransferase, mitochondrial membrane
   monolysocardiolipin (2-16:1, 3-16:1, 4-18:1) + phosphatidylcholine (1-18:1, 2-18:1) ⇌ cardiolipin (1-18:1, 2-16:1, 3-16:1, 4-18:1) + 1-acylglycerophosphocholine (18:1)  (cytoplasm)
   Genes: TAZ1

143. MLCL (2-16:1, 3-16:1, 4-18:1):PC (1-16:0, 2-18:1) acyltransferase, mitochondrial membrane
   monolysocardiolipin (2-16:1, 3-16:1, 4-18:1) + phosphatidylcholine (1-16:0, 2-18:1) ⇌ cardiolipin (1-18:1, 2-16:1, 3-16:1, 4-18:1) + 1-acylglycerophosphocholine (16:0)  (cytoplasm)
   Genes: TAZ1

144. MLCL (2-16:1, 3-16:1, 4-18:1):PC (1-16:1, 2-18:1) acyltransferase, mitochondrial membrane
   monolysocardiolipin (2-16:1, 3-16:1, 4-18:1) + phosphatidylcholine (1-16:1, 2-18:1) ⇌ cardiolipin (1-18:1, 2-16:1, 3-16:1, 4-18:1) + 1-acylglycerophosphocholine (16:1)  (cytoplasm)
   Genes: TAZ1

145. MLCL (2-16:1, 3-16:1, 4-18:1):PC (1-18:0, 2-18:1) acyltransferase, mitochondrial membrane
   monolysocardiolipin (2-16:1, 3-16:1, 4-18:1) + phosphatidylcholine (1-18:0, 2-18:1) ⇌ cardiolipin (1-18:1, 2-16:1, 3-16:1, 4-18:1) + 1-acylglycerophosphocholine (18:0)  (cytoplasm)
   Genes: TAZ1

146. MLCL (1-18:1, 2-16:1, 4-18:1):PC (1-16:0, 2-16:1) acyltransferase, mitochondrial membrane
   monolysocardiolipin (1-18:1, 2-16:1, 4-18:1) + phosphatidylcholine (1-16:0, 2-16:1) ⇌ cardiolipin (1-18:1, 2-16:1, 3-16:1, 4-18:1) + 1-acylglycerophosphocholine (16:0)  (cytoplasm)
   Genes: TAZ1

147. MLCL (1-18:1, 2-16:1, 4-18:1):PC (1-16:1, 2-16:1) acyltransferase, mitochondrial membrane
   monolysocardiolipin (1-18:1, 2-16:1, 4-18:1) + phosphatidylcholine (1-16:1, 2-16:1) ⇌ cardiolipin (1-18:1, 2-16:1, 3-16:1, 4-18:1) + 1-acylglycerophosphocholine (16:1)  (cytoplasm)
   Genes: TAZ1

Subsystem: Glycerophospholipid metabolism